# Cardiolipin Biosynthesis CL(14:0/18:0/20:3(5Z,8Z,11Z)/20:3(8Z,11Z,14Z)) (SMP0083055, PW084073)

Organism: Caenorhabditis elegans
Category: Metabolic

## Description
Cardiolipin (CL) is an important component of the inner mitochondrial membrane where it constitutes about 20% of the total lipid composition. It is essential for the optimal function of numerous enzymes that are involved in mitochondrial energy metabolism (Wikipedia). Cardiolipin biosynthesis occurs mainly in the mitochondria, but there also exists an alternative synthesis route for CDP-diacylglycerol that takes place in the endoplasmic reticulum. This second route may supplement this pathway. All membrane-localized enzymes are coloured dark green in the image. First, dihydroxyacetone phosphate (or glycerone phosphate) from glycolysis is used by the cytosolic enzyme glycerol-3-phosphate dehydrogenase [NAD(+)] to synthesize sn-glycerol 3-phosphate. Second, the mitochondrial outer membrane enzyme glycerol-3-phosphate acyltransferase esterifies an acyl-group to the sn-1 position of sn-glycerol 3-phosphate to form 1-acyl-sn-glycerol 3-phosphate (lysophosphatidic acid or LPA). Third, the enzyme 1-acyl-sn-glycerol-3-phosphate acyltransferase converts LPA into phosphatidic acid (PA or 1,2-diacyl-sn-glycerol 3-phosphate) by esterifying an acyl-group to the sn-2 position of the glycerol backbone. PA is then transferred to the inner mitochondrial membrane to continue cardiolipin synthesis. Fourth, magnesium-dependent phosphatidate cytidylyltransferase catalyzes the conversion of PA into CDP-diacylglycerol. Fifth, CDP-diacylglycerol--glycerol-3-phosphate 3-phosphatidyltransferase synthesizes phosphatidylglycerophosphate (PGP). Sixth, phosphatidylglycerophosphatase and protein-tyrosine phosphatase dephosphorylates PGP to form phosphatidylglycerol (PG). Last, cardiolipin synthase catalyzes the synthesis of cardiolipin by transferring a phosphatidyl group from a second CDP-diacylglycerol to PG.

## Reactions and transport
1. NADH + Dihydroxyacetone phosphate + Hydrogen Ion => NAD + Glycerol 3-phosphate; catalysed by Glycerol-3-phosphate dehydrogenase [NAD(+)], cytoplasmic (gpdh-2)
2. Tetradecanoyl-CoA + Glycerol 3-phosphate => Coenzyme A + LPA(14:0/0:0); catalysed by Probable glycerol-3-phosphate acyltransferase, mitochondrial (acl-6)
3. Stearoyl-CoA + LPA(14:0/0:0) => Coenzyme A + PA(14:0/18:0); catalysed by Putative 1-acyl-sn-glycerol-3-phosphate acyltransferase acl-1 (acl-1)
4. Transport: PA(14:0/18:0) [Mitochondrial Outer Membrane] => PA(14:0/18:0) [Mitochondrial Inner Membrane]
5. Cytidine triphosphate + PA(14:0/18:0) => CDP-DG(14:0/18:0) + Pyrophosphate; catalysed by Phosphatidate cytidylyltransferase (cdgs-1); EC 2.7.7.41
6. CDP-DG(14:0/18:0) + Glycerol 3-phosphate => Cytidine monophosphate + PGP(14:0/18:0); catalysed by CDP-diacylglycerol--glycerol-3-phosphate 3-phosphatidyltransferase (pgs-1); EC 2.7.8.5
7. Water + PGP(14:0/18:0) => PG(14:0/18:0) + Phosphate; catalysed by Uncharacterized protein (F13D11.3)
8. CDP-DG(20:3(5Z,8Z,11Z)/20:3(8Z,11Z,14Z)) + PG(14:0/18:0) => Cytidine monophosphate + CL(14:0/18:0/20:3(5Z,8Z,11Z)/20:3(8Z,11Z,14Z)); catalysed by Probable cardiolipin synthase (CMP-forming) (crls-1)

## Linked pathways
Glycolysis via Dihydroxyacetone phosphate

## Proteins
Probable glycerol-3-phosphate dehydrogenase 2 (gpdh-2, P34517); Probable cardiolipin synthase (CMP-forming) (crls-1, O01916); Uncharacterized protein (F13D11.3, Q19388); CDP-diacylglycerol--glycerol-3-phosphate 3-phosphatidyltransferase (pgs-1, Q9BL79); Phosphatidate cytidylyltransferase (cdgs-1, P53439); Putative 1-acyl-sn-glycerol-3-phosphate acyltransferase acl-1 (acl-1, Q93841); Probable glycerol-3-phosphate acyltransferase, mitochondrial (acl-6, Q22949)

## Metabolites
CDP-DG(14:0/18:0); CDP-DG(20:3(5Z,8Z,11Z)/20:3(8Z,11Z,14Z)); CL(14:0/18:0/20:3(5Z,8Z,11Z)/20:3(8Z,11Z,14Z)); Coenzyme A; Cytidine monophosphate; Cytidine triphosphate; Dihydroxyacetone phosphate; Glycerol 3-phosphate; Hydrogen Ion; LPA(14:0/0:0); NAD; NADH; PA(14:0/18:0); PG(14:0/18:0); PGP(14:0/18:0); Phosphate; Pyrophosphate; Stearoyl-CoA; Tetradecanoyl-CoA; Water